fatty acid alpha-oxidation II in an organism or community that the file does not name
Subsystem of filtered-Reactions.tbl (DriesClose/Validation-PaRMMoSaHN), a genome-scale metabolic model of an organism or community that the file does not name. It holds 24 reactions and 2 genes.

- H2O + NADP + 2,5-Dioxopentanoate ⇌ 2 H+ + 2-Oxoglutarate + NADPH in the cytosol. 2,5-dioxopentanoate:NADP+ 5-oxidoreductase (EC 1.2.1.3, 1.1.1.70), encoded by KMAKEL_18435 or KMAKEL_18440.
- H2O + NAD + Acetaldehyde → 2 H+ + NADH + Acetate in the cytosol. Acetaldehyde:NAD+ oxidoreductase (EC 1.2.1.3, 1.1.1.70), encoded by KMAKEL_18435 or KMAKEL_18440.
- 2 H+ + NADH + beta-Alanine ⇌ H2O + NAD + 3-Aminopropanal in the cytosol. 3-aminopropanal:NAD+ oxidoreductase (EC 1.2.1.3, 1.1.1.70), encoded by KMAKEL_18435 or KMAKEL_18440.
- H2O + NAD + D-Glyceraldehyde → 2 H+ + NADH + Glycerate in the cytosol. D-Glyceraldehyde:NAD+ oxidoreductase (EC 1.2.1.3, 1.1.1.70), encoded by KMAKEL_18435 or KMAKEL_18440.
- H2O + NADP + 4-Aminobutanal → 2 H+ + NADPH + GABA in the cytosol. 4-Aminobutyraldehyde:NAD+ oxidoreductase (EC 1.2.1.3, 1.1.1.70), encoded by KMAKEL_18435 or KMAKEL_18440.
- H2O + NAD + 4-Aminobutanal → 2 H+ + NADH + GABA in the cytosol. 4-aminobutanal:NAD+ 1-oxidoreductase (EC 1.2.1.3, 1.1.1.70), encoded by KMAKEL_18435 or KMAKEL_18440.
- H2O + NAD + Indoleacetaldehyde ⇌ 2 H+ + NADH + Indoleacetate in the cytosol. Indole-3-acetaldehyde:NAD+ oxidoreductase (EC 1.2.1.3, 1.1.1.70), encoded by KMAKEL_18435 or KMAKEL_18440.
- H2O + NAD + 2-Propyn-1-al ⇌ 2 H+ + NADH + Propynoate in the cytosol. 2-Propyn-1-al:NAD+ oxidoreductase (EC 1.2.1.3, 1.1.1.70), encoded by KMAKEL_18435 or KMAKEL_18440.
- 2 H2O + NAD + Glucurone → 3 H+ + NADH + D-Glucarate in the cytosol. D-Glucuronolactone:NAD+ oxidoreductase (EC 1.2.1.3, 1.1.1.70), encoded by KMAKEL_18435 or KMAKEL_18440.
- H2O + NAD + 4-Trimethylammoniobutanal ⇌ 2 H+ + NADH + gamma-butyrobetaine in the cytosol. 4-Trimethylammoniobutanal:NAD+ 1-oxidoreductase (EC 1.2.1.3, 1.1.1.70), encoded by KMAKEL_18435 or KMAKEL_18440.
- H2O + NAD + Protocatechuatealdehyde ⇌ 2 H+ + NADH + Homoprotocatechuate in the cytosol. 3,4-Dihydroxyphenylacetaldehyde:NAD+ oxidoreductase (EC 1.2.1.3, 1.1.1.70), encoded by KMAKEL_18435 or KMAKEL_18440.
- H2O + NAD + 3-Oxo-2-methylpropanoate ⇌ 2 H+ + NADH + Methylmalonate in the cytosol. (S)-Methylmalonate semialdehyde:NAD+ oxidoreductase (EC 1.2.1.3, 1.1.1.70), encoded by KMAKEL_18435 or KMAKEL_18440.
- H2O + NAD + Imidazole acetaldehyde ⇌ 2 H+ + NADH + 4-Imidazoleacetate in the cytosol. Imidazole acetaldehyde:NAD+ oxidoreductase (EC 1.2.1.3, 1.1.1.70), encoded by KMAKEL_18435 or KMAKEL_18440.
- H2O + NAD + 3alpha,7alpha-Dihydroxy-5beta-cholestan-26-al ⇌ 2 H+ + NADH + 3alpha,7alpha-Dihydroxy-5beta-cholestanate in the cytosol. 3alpha,7alpha-Dihydroxy-5beta-cholestan-26-al:NAD+ oxidoreductase (EC 1.2.1.3, 1.1.1.70), encoded by KMAKEL_18435 or KMAKEL_18440.
- H2O + NAD + 3,4-Dihydroxymandelaldehyde ⇌ 2 H+ + NADH + Dihydroxymandelic acid in the cytosol. 3,4-Dihydroxymandelaldehyde:NAD+ oxidoreductase (EC 1.2.1.3, 1.1.1.70), encoded by KMAKEL_18435 or KMAKEL_18440.
- H2O + NAD + 3-Methoxy-4-hydroxyphenylglycolaldehyde ⇌ 2 H+ + NADH + Vanillylmandelic acid in the cytosol. 3-Methoxy-4-hydroxyphenylglycolaldehyde:NAD+ oxidoreductase (EC 1.2.1.3, 1.1.1.70), encoded by KMAKEL_18435 or KMAKEL_18440.
- H2O + NAD + 5-Hydroxyindoleacetaldehyde ⇌ 2 H+ + NADH + 5-Hydroxyindoleacetate in the cytosol. 5-Hydroxyindoleacetaldehyde:NAD+ oxidoreductase (EC 1.2.1.3, 1.1.1.70), encoded by KMAKEL_18435 or KMAKEL_18440.
- H2O + NAD + N4-Acetylaminobutanal ⇌ 2 H+ + NADH + 4-Acetamidobutanoate in the cytosol. N4-Acetylaminobutanal:NAD+ oxidoreductase (EC 1.2.1.3, 1.1.1.70), encoded by KMAKEL_18435 or KMAKEL_18440.
- H2O + NAD + 2-Chloroethanal ⇌ 2 H+ + NADH + Chloroacetic acid in the cytosol. Chloroacetaldehyde:NAD+ oxidoreductase (EC 1.2.1.3, 1.1.1.70), encoded by KMAKEL_18435 or KMAKEL_18440.
- H2O + NAD + Perillaldehyde ⇌ 2 H+ + NADH + Perillic acid in the cytosol. Aldehyde:NAD+ oxidoreductase (EC 1.2.1.3, 1.1.1.70), encoded by KMAKEL_18435 or KMAKEL_18440.
- H2O + NAD + octanal ⇌ 2 H+ + NADH + octanoate in the cytosol. 1-octanal dehydrogenase (NAD+) (EC 1.2.1.3, 1.1.1.70), encoded by KMAKEL_18435 or KMAKEL_18440.
- H2O + NADP + Acetaldehyde → 2 H+ + NADPH + Acetate in the cytosol. aldehyde dehydrogenase, putative / antiquitin, putative (EC 1.2.1.3, 1.1.1.70), encoded by KMAKEL_18435 or KMAKEL_18440.
- H2O + NAD + 3-Butyn-1-al ⇌ 2 H+ + NADH + 3-Butynoate in the cytosol. 3-Butyn-1-al:NAD+ oxidoreductase (EC 1.2.1.3, 1.1.1.70), encoded by KMAKEL_18435 or KMAKEL_18440.
- H2O + NAD + 2-Oxopropanal → Pyruvate + 2 H+ + NADH in the cytosol. ALDEHYDE DEHYDROGENASE (EC 1.2.1.3, 1.1.1.70), encoded by KMAKEL_18435 or KMAKEL_18440.